AGORA2 Acinetobacter baumannii AC30: Peptide metabolism
Organism: Acinetobacter baumannii AC30
18 reactions and 6 genes.

1. Hydrolysis of L-alanyl-L-aspartate, EC 3.4.11.23
   L-alanyl-L-aspartate + H2O <=> L-alanine + L-aspartate  (cytosol)
   Genes: (Acinetobacter_baumannii_AC30__.RAST.CDS.1186 or Acinetobacter_baumannii_AC30__.RAST.CDS.1310) or Acinetobacter_baumannii_AC30__.RAST.CDS.2990 or (Acinetobacter_baumannii_AC30__.RAST.CDS.2849 or Acinetobacter_baumannii_AC30__.RAST.CDS.1282) or Acinetobacter_baumannii_AC30__.RAST.CDS.1365

2. Hydrolysis of L-alanyl-L-glutamine, EC 3.4.11.23
   L-alanyl-L-glutamine + H2O <=> L-alanine + L-glutamine  (cytosol)
   Genes: (Acinetobacter_baumannii_AC30__.RAST.CDS.1310 or Acinetobacter_baumannii_AC30__.RAST.CDS.1186) or Acinetobacter_baumannii_AC30__.RAST.CDS.2990 or (Acinetobacter_baumannii_AC30__.RAST.CDS.1282 or Acinetobacter_baumannii_AC30__.RAST.CDS.2849) or Acinetobacter_baumannii_AC30__.RAST.CDS.1365

3. Hydrolysis of L-alanyl-L-glutamate, EC 3.4.11.23
   L-alanyl-L-glutamate + H2O <=> L-alanine + L-glutamate  (cytosol)
   Genes: (Acinetobacter_baumannii_AC30__.RAST.CDS.1186 or Acinetobacter_baumannii_AC30__.RAST.CDS.1310) or Acinetobacter_baumannii_AC30__.RAST.CDS.2990 or (Acinetobacter_baumannii_AC30__.RAST.CDS.1282 or Acinetobacter_baumannii_AC30__.RAST.CDS.2849) or Acinetobacter_baumannii_AC30__.RAST.CDS.1365

4. Hydrolysis of L-alanylglycine, EC 3.4.11.23
   L-alanylglycine + H2O <=> L-alanine + Glycine  (cytosol)
   Genes: (Acinetobacter_baumannii_AC30__.RAST.CDS.1186 or Acinetobacter_baumannii_AC30__.RAST.CDS.1310) or Acinetobacter_baumannii_AC30__.RAST.CDS.2990 or (Acinetobacter_baumannii_AC30__.RAST.CDS.1282 or Acinetobacter_baumannii_AC30__.RAST.CDS.2849) or Acinetobacter_baumannii_AC30__.RAST.CDS.1365

5. Hydrolysis of L-alanyl-L-histidine, EC 3.4.11.23
   L-alanyl-L-histidine + H2O <=> L-alanine + L-histidine  (cytosol)
   Genes: (Acinetobacter_baumannii_AC30__.RAST.CDS.1310 or Acinetobacter_baumannii_AC30__.RAST.CDS.1186) or Acinetobacter_baumannii_AC30__.RAST.CDS.2990 or (Acinetobacter_baumannii_AC30__.RAST.CDS.1282 or Acinetobacter_baumannii_AC30__.RAST.CDS.2849) or Acinetobacter_baumannii_AC30__.RAST.CDS.1365

6. Hydrolysis of L-alanyl-L-leucine, EC 3.4.11.23
   L-alanyl-L-leucine + H2O <=> L-alanine + L-leucine  (cytosol)
   Genes: (Acinetobacter_baumannii_AC30__.RAST.CDS.1310 or Acinetobacter_baumannii_AC30__.RAST.CDS.1186) or Acinetobacter_baumannii_AC30__.RAST.CDS.2990 or (Acinetobacter_baumannii_AC30__.RAST.CDS.1282 or Acinetobacter_baumannii_AC30__.RAST.CDS.2849) or Acinetobacter_baumannii_AC30__.RAST.CDS.1365

7. Hydrolysis of L-alanyl-L-threonine, EC 3.4.11.23
   L-alanyl-L-threonine + H2O <=> L-alanine + L-threonine  (cytosol)
   Genes: (Acinetobacter_baumannii_AC30__.RAST.CDS.1310 or Acinetobacter_baumannii_AC30__.RAST.CDS.1186) or Acinetobacter_baumannii_AC30__.RAST.CDS.2990 or (Acinetobacter_baumannii_AC30__.RAST.CDS.1282 or Acinetobacter_baumannii_AC30__.RAST.CDS.2849) or Acinetobacter_baumannii_AC30__.RAST.CDS.1365

8. Hydrolysis of L-methionyl-L-alanine, EC 3.4.11.23
   H2O + L-methionyl-L-alanine <=> L-alanine + L-methionine  (cytosol)
   Genes: (Acinetobacter_baumannii_AC30__.RAST.CDS.1186 or Acinetobacter_baumannii_AC30__.RAST.CDS.1310) or Acinetobacter_baumannii_AC30__.RAST.CDS.2990 or (Acinetobacter_baumannii_AC30__.RAST.CDS.1282 or Acinetobacter_baumannii_AC30__.RAST.CDS.2849) or Acinetobacter_baumannii_AC30__.RAST.CDS.1365

9. Hydrolysis of Glycyl-L-methionine, EC 3.4.11.23
   Glycyl-L-methionine + H2O <=> Glycine + L-methionine  (cytosol)
   Genes: (Acinetobacter_baumannii_AC30__.RAST.CDS.1186 or Acinetobacter_baumannii_AC30__.RAST.CDS.1310) or Acinetobacter_baumannii_AC30__.RAST.CDS.2990 or (Acinetobacter_baumannii_AC30__.RAST.CDS.1282 or Acinetobacter_baumannii_AC30__.RAST.CDS.2849) or Acinetobacter_baumannii_AC30__.RAST.CDS.1365

10. Hydrolysis of Glycyl-L-asparagine, EC 3.4.11.23
   Glycyl-L-asparagine + H2O <=> L-asparagine + Glycine  (cytosol)
   Genes: (Acinetobacter_baumannii_AC30__.RAST.CDS.1186 or Acinetobacter_baumannii_AC30__.RAST.CDS.1310) or Acinetobacter_baumannii_AC30__.RAST.CDS.2990 or (Acinetobacter_baumannii_AC30__.RAST.CDS.1282 or Acinetobacter_baumannii_AC30__.RAST.CDS.2849) or Acinetobacter_baumannii_AC30__.RAST.CDS.1365

11. Hydrolysis of Glycyl-L-aspartate, EC 3.4.11.23
   Glycyl-L-aspartate + H2O <=> L-aspartate + Glycine  (cytosol)
   Genes: (Acinetobacter_baumannii_AC30__.RAST.CDS.1186 or Acinetobacter_baumannii_AC30__.RAST.CDS.1310) or Acinetobacter_baumannii_AC30__.RAST.CDS.2990 or (Acinetobacter_baumannii_AC30__.RAST.CDS.2849 or Acinetobacter_baumannii_AC30__.RAST.CDS.1282) or Acinetobacter_baumannii_AC30__.RAST.CDS.1365

12. Hydrolysis of Glycyl-L-glutamine, EC 3.4.11.23
   Glycyl-L-glutamine + H2O <=> L-glutamine + Glycine  (cytosol)
   Genes: (Acinetobacter_baumannii_AC30__.RAST.CDS.1310 or Acinetobacter_baumannii_AC30__.RAST.CDS.1186) or Acinetobacter_baumannii_AC30__.RAST.CDS.2990 or (Acinetobacter_baumannii_AC30__.RAST.CDS.2849 or Acinetobacter_baumannii_AC30__.RAST.CDS.1282) or Acinetobacter_baumannii_AC30__.RAST.CDS.1365

13. Hydrolysis of Glycyl-L-glutamate, EC 3.4.11.23
   Glycyl-L-glutamate + H2O <=> L-glutamate + Glycine  (cytosol)
   Genes: (Acinetobacter_baumannii_AC30__.RAST.CDS.1186 or Acinetobacter_baumannii_AC30__.RAST.CDS.1310) or Acinetobacter_baumannii_AC30__.RAST.CDS.2990 or (Acinetobacter_baumannii_AC30__.RAST.CDS.1282 or Acinetobacter_baumannii_AC30__.RAST.CDS.2849) or Acinetobacter_baumannii_AC30__.RAST.CDS.1365

14. Hydrolysis of Glycylleucine, EC 3.4.11.2
   Glycylleucine + H2O <=> Glycine + L-leucine  (cytosol)
   Genes: (Acinetobacter_baumannii_AC30__.RAST.CDS.1186 or Acinetobacter_baumannii_AC30__.RAST.CDS.1310) or Acinetobacter_baumannii_AC30__.RAST.CDS.2990 or (Acinetobacter_baumannii_AC30__.RAST.CDS.2849 or Acinetobacter_baumannii_AC30__.RAST.CDS.1282) or Acinetobacter_baumannii_AC30__.RAST.CDS.1365

15. Hydrolysis of Glycylphenylalanine, EC 3.4.11.2
   Glycylphenylalanine + H2O <=> Glycine + L-phenylalanine  (cytosol)
   Genes: (Acinetobacter_baumannii_AC30__.RAST.CDS.1186 or Acinetobacter_baumannii_AC30__.RAST.CDS.1310) or Acinetobacter_baumannii_AC30__.RAST.CDS.2990 or (Acinetobacter_baumannii_AC30__.RAST.CDS.1282 or Acinetobacter_baumannii_AC30__.RAST.CDS.2849) or Acinetobacter_baumannii_AC30__.RAST.CDS.1365

16. Hydrolysis of Prolylglycine, EC 3.4.13.18
   Glycylproline + H2O <=> Glycine + L-proline  (cytosol)
   Genes: (Acinetobacter_baumannii_AC30__.RAST.CDS.1310 or Acinetobacter_baumannii_AC30__.RAST.CDS.1186) or Acinetobacter_baumannii_AC30__.RAST.CDS.2990 or (Acinetobacter_baumannii_AC30__.RAST.CDS.1282 or Acinetobacter_baumannii_AC30__.RAST.CDS.2849) or Acinetobacter_baumannii_AC30__.RAST.CDS.1365

17. Hydrolysis of Glycyl-L-tyrosine, EC 3.4.11.23
   Glycyl-L-tyrosine + H2O <=> Glycine + L-tyrosine  (cytosol)
   Genes: (Acinetobacter_baumannii_AC30__.RAST.CDS.1310 or Acinetobacter_baumannii_AC30__.RAST.CDS.1186) or Acinetobacter_baumannii_AC30__.RAST.CDS.2990 or (Acinetobacter_baumannii_AC30__.RAST.CDS.2849 or Acinetobacter_baumannii_AC30__.RAST.CDS.1282) or Acinetobacter_baumannii_AC30__.RAST.CDS.1365

18. Gly-Cys aminopeptidase
   Gly-Cys + H2O => L-cysteine + Glycine  (cytosol)
   Genes: (Acinetobacter_baumannii_AC30__.RAST.CDS.1186 or Acinetobacter_baumannii_AC30__.RAST.CDS.1310) or Acinetobacter_baumannii_AC30__.RAST.CDS.2990 or (Acinetobacter_baumannii_AC30__.RAST.CDS.1282 or Acinetobacter_baumannii_AC30__.RAST.CDS.2849) or Acinetobacter_baumannii_AC30__.RAST.CDS.1365